One subsystem of Tepidimicrobiaceae_MAG_09_testmultiplegenomes (TheMEMOLab/SalmonMicrobialGenomeAtlas_SMGA), a genome-scale metabolic model of an organism or community that the file does not name: 4 reactions and 3 genes.
The model file names no subsystems; reactions are grouped by the subsystem or pathway that their identifiers have in BiGG, VMH, KEGG or MetaCyc, so a group may be only a fragment of its pathway.

- Reduced glutathione + Formaldehyde <=> Hydroxymethylglutathione in the cytosol. S hydroxymethylglutathione synthase (EC 4.4.1.22), encoded by unknown gene.
- ATP + D-Fructose 6-phosphate => H+ + ADP + D-Fructose 1,6-bisphosphate in the cytosol. ATP D fructose 6 phosphate 1 phosphotransferase (EC 2.7.1.11), encoded by Tepidimicrobiaceae_MAG_09__testmultiplegenomes.RAST.CDS.852.
- H2O + D-Fructose 1,6-bisphosphate => Phosphate + D-Fructose 6-phosphate in the cytosol. D Fructose 1 6 bisphosphate 1 phosphohydrolase (EC 3.1.3.11), encoded by Tepidimicrobiaceae_MAG_09__testmultiplegenomes.RAST.CDS.1442.
- D-Fructose 1,6-bisphosphate <=> Dihydroxyacetone phosphate + Glyceraldehyde 3-phosphate in the cytosol. D fructose 1 6 bisphosphate D glyceraldehyde 3 phosphate lyase glycerone phosphate forming (EC 4.1.2.13), encoded by Tepidimicrobiaceae_MAG_09__testmultiplegenomes.RAST.CDS.1647.

Genes: Tepidimicrobiaceae_MAG_09__testmultiplegenomes.RAST.CDS.852, Tepidimicrobiaceae_MAG_09__testmultiplegenomes.RAST.CDS.1442, Tepidimicrobiaceae_MAG_09__testmultiplegenomes.RAST.CDS.1647

Subsystem: Methane metabolism